De Novo Triacylglycerol Biosynthesis TG(10:0/10:0/22:0) (SMP0026749, PW027624)

Organism: Homo sapiens
Category: Metabolic

Description
A triglyceride (TG, triacylglycerol, TAG, or triacylglyceride) is an ester derived from glycerol and three fatty acids. Triglycerides are the main constituents of body fat in humans and other animals, as well as vegetable fat. They are also present in the blood to enable the bidirectional transference of adipose fat and blood glucose from the liver, and are a major component of human skin oils. (Wikipedia) De novo biosynthesis of triglycerides is also known as the phosphatidic acid pathway, and it is mainly associated with the liver and adipose tissue. All membrane-localized enzymes are coloured dark green in the image. First, dihydroxyacetone phosphate (or glycerone phosphate) from glycolysis is used by the cytosolic enzyme glycerol-3-phosphate dehydrogenase [NAD(+)] to synthesize sn-glycerol 3-phosphate. Second, the mitochondrial outer membrane enzyme glycerol-3-phosphate acyltransferase esterifies an acyl-group to the sn-1 position of sn-glycerol 3-phosphate to form 1-acyl-sn-glycerol 3-phosphate (lysophosphatidic acid or LPA). The next three steps are localized to the endoplasmic reticulum membrane. The enzyme 1-acyl-sn-glycerol-3-phosphate acyltransferase converts LPA into phosphatidic acid (1,2-diacyl-sn-glycerol 3-phosphate) by esterifying an acyl-group to the sn-2 position of the glycerol backbone. Next, magnesium-dependent phosphatidate phosphatase catalyzes the conversion of phosphatidic acid into diacylglycerol. Last, the enzyme diacylglycerol O-acyltransferase synthesizes triacylglycerol from diacylglycerol and a fatty acyl-CoA.

Reactions
1. NADH + Dihydroxyacetone phosphate + Hydrogen Ion => NAD + Glycerol 3-phosphate; enzyme: Glycerol-3-phosphate dehydrogenase [NAD(+)], cytoplasmic (GPD1)
2. Decanoyl-CoA + Glycerol 3-phosphate => Coenzyme A + LPA(10:0/0:0); enzyme: Glycerol-3-phosphate acyltransferase 1, mitochondrial (GPAM)
3. LPA(10:0/0:0) + Decanoyl-CoA => Coenzyme A + PA(10:0/10:0); enzyme: 1-acyl-sn-glycerol-3-phosphate acyltransferase alpha (AGPAT1)
4. Water + PA(10:0/10:0) => DG(10:0/10:0/0:0) + Phosphate; enzyme: Phosphatidate phosphatase LPIN1 (LPIN1)
5. DG(10:0/10:0/0:0) + Docosanoyl-CoA => Coenzyme A + TG(10:0/10:0/22:0); enzyme: Diacylglycerol O-acyltransferase 1 (DGAT1)

Linked pathways
Glycolysis via Dihydroxyacetone phosphate

Proteins
Glycerol-3-phosphate acyltransferase 1, mitochondrial (GPAM, Q9HCL2); Glycerol-3-phosphate dehydrogenase [NAD(+)], cytoplasmic (GPD1, P21695); 1-acyl-sn-glycerol-3-phosphate acyltransferase alpha (AGPAT1, Q99943); Diacylglycerol O-acyltransferase 1 (DGAT1, O75907); Phosphatidate phosphatase LPIN1 (LPIN1, Q14693)

Metabolites
Coenzyme A; DG(10:0/10:0/0:0); Decanoyl-CoA; Dihydroxyacetone phosphate; Docosanoyl-CoA; Glycerol 3-phosphate; Hydrogen Ion; LPA(10:0/0:0); NAD; NADH; PA(10:0/10:0); Phosphate; TG(10:0/10:0/22:0); Water

References
PMID 18238778, PMID 21873652, PMID 16214399, PMID 8944226, PMID 24549054, PMID 7772607, PMID 14702039, PMID 17974005